Roseburia_intestinalis_L1-82_fna_assembly_RAST_fbamodel_SEED_model (hzauzqy/Exogenous-Nutrients): Citrate cycle (TCA cycle)
Organism: Roseburia intestinalis
8 reactions and 11 genes.
The model file names no subsystems; reactions are grouped by the subsystem or pathway that their identifiers have in BiGG, VMH, KEGG or MetaCyc, so a group may be only a fragment of its pathway.

reaction | equation | compartment | EC | gene rule | PMID
rxn00799_c0: S malate hydro lyase fumarate forming | L-Malate ⇌ Fumarate + H2O | cytosol_0 | 4.2.1.2 | COBRAProtein91 [Roseburia_intestinalis_L1-82.fna_assembly.RAST.CDS.22] or COBRAProtein92 [Roseburia_intestinalis_L1-82.fna_assembly.RAST.CDS.4240] or COBRAProtein90 [Roseburia_intestinalis_L1-82.fna_assembly.RAST.CDS.20] or COBRAProtein93 [Roseburia_intestinalis_L1-82.fna_assembly.RAST.CDS.4241] | -
rxn01387_c0: Isocitrate:NADP+ oxidoreductase (decarboxylating) | NADP + Isocitrate ⇌ H+ + NADPH + Oxalosuccinate | cytosol_0 | 1.1.1.42 | COBRAProtein5 [Roseburia_intestinalis_L1-82.fna_assembly.RAST.CDS.2094] | -
rxn00199_c0: oxalosuccinate carboxy lyase 2 oxoglutarate forming | H+ + Oxalosuccinate → CO2 + 2-Oxoglutarate | cytosol_0 | 1.1.1.42, 4.1.1.- | COBRAProtein5 [Roseburia_intestinalis_L1-82.fna_assembly.RAST.CDS.2094] | -
rxn00441_c0: 2-Oxoglutarate:Thiamin diphosphate 2-oxidoreductase(decarboxylating | H+ + 2-Oxoglutarate + TPP → CO2 + 3-Carboxy-1-hydroxypropyl-ThPP | cytosol_0 | 1.2.4.2 | COBRAProtein12 [Roseburia_intestinalis_L1-82.fna_assembly.RAST.CDS.2626] | -
rxn02376_c0: 3-Carboxy-1-hydroxypropyl-ThPP:lipoamde | Lipoamide + 3-Carboxy-1-hydroxypropyl-ThPP ⇌ TPP + S-Succinyldihydrolipoamide | cytosol_0 | 1.2.4.2 | COBRAProtein12 [Roseburia_intestinalis_L1-82.fna_assembly.RAST.CDS.2626] | -
rxn01388_c0: isocitrate hydro lyase cis aconitate forming | Isocitrate ⇌ H2O + cis-Aconitate | cytosol_0 | 4.2.1.3 | COBRAProtein123 [Roseburia_intestinalis_L1-82.fna_assembly.RAST.CDS.4071] | -
rxn00974_c0: citrate hydro lyase cis aconitate forming | Citrate ⇌ H2O + cis-Aconitate | cytosol_0 | 4.2.1.3, 4.2.1.4 | COBRAProtein123 [Roseburia_intestinalis_L1-82.fna_assembly.RAST.CDS.4071] | -
rxn00256_c0: acetyl CoA oxaloacetate C acetyltransferase thioester hydrolysing | Acetyl-CoA + Oxaloacetate + H2O → H+ + CoA + Citrate | cytosol_0 | 2.3.3.1, 2.3.3.16, 2.3.3.3 | COBRAProtein127 [Roseburia_intestinalis_L1-82.fna_assembly.RAST.CDS.2196] or COBRAProtein128 [Roseburia_intestinalis_L1-82.fna_assembly.RAST.CDS.3994] or COBRAProtein125 [Roseburia_intestinalis_L1-82.fna_assembly.RAST.CDS.1739] or COBRAProtein126 [Roseburia_intestinalis_L1-82.fna_assembly.RAST.CDS.2096] | -

Genes: COBRAProtein5, COBRAProtein12, COBRAProtein91, COBRAProtein92, COBRAProtein90, COBRAProtein93, COBRAProtein123, COBRAProtein127, COBRAProtein128, COBRAProtein125, COBRAProtein126